Mycobacterium tuberculosis H37Rv.seed (wupeng1998/PEAR): Phenylalanine metabolism
Organism: Mycobacterium tuberculosis
6 reactions and 13 genes.
The model file names no subsystems; reactions are grouped by the subsystem or pathway that their identifiers have in BiGG, VMH, KEGG or MetaCyc, so a group may be only a fragment of its pathway.

- H2O + H+ + 2-Phenylacetamide <=> NH3 + PACT in the cytosol. 2-phenylacetamide amidohydrolase (EC 3.5.1.4), encoded by NP_214994.2.
- NAD + CoA + Acetaldehyde <=> NADH + Acetyl-CoA + H+ in the cytosol. acetaldehyde:NAD+ oxidoreductase (CoA-acetylating) (EC 1.2.1.10), encoded by NP_217602.1 or YP_177699.1 or NP_217561.1 or NP_216046.1 or NP_216378.1.
- NAD + 4 H+ + (3S)-3-Hydroxyadipyl-CoA <=> NADH + 3-Oxoadipyl-CoA in the cytosol. (S)-3-hydroxyacyl-CoA:NAD+ oxidoreductase (EC 1.1.1.157, 1.1.1.35), encoded by NP_215375.1 and (NP_214982.1 or NP_215375.1).
- Pyruvate + Acetaldehyde <=> 4-Hydroxy-2-oxovalerate in the cytosol. 4-hydroxy-2-oxopentanoate pyruvate-lyase (acetaldehyde-forming) (EC 4.1.3.39), encoded by NP_218051.1 or NP_217986.1.
- H2O + Oxopent-4-enoate => 4-Hydroxy-2-oxovalerate in the cytosol. 2-oxopent-4-enoate hydratase (EC 4.2.1.80), encoded by NP_218053.1.
- 2-Oxoglutarate + L-Phenylalanine <=> L-Glutamate + Phenylpyruvate in the cytosol. L-Phenylalanine:2-oxoglutarate aminotransferase (EC 2.6.1.1, 2.6.1.5, 2.6.1.57), encoded by NP_218289.1 and YP_177823.1.